AGORA 1.03 Bacteroides salyersiae WAL 10018 = DSM 18765 = JCM 12988: Tryptophan metabolism
Organism: Bacteroides salyersiae WAL 10018 = DSM 18765 = JCM 12988
10 reactions and 9 genes.

1. anthranilate synthase, EC 4.1.3.27
   chorismate + L-glutamine → anthranilate + L-glutamate(1-) + H+ + pyruvate  (cytosol)
   Genes: 1121101.3.peg.124 or 1121101.3.peg.125

2. anthranilate phosphoribosyltransferase, EC 2.4.2.18
   anthranilate + 5-Phospho-alpha-D-ribose 1-diphosphate → Diphosphate + N-(5-Phospho-D-ribosyl)anthranilate  (cytosol)
   Genes: 1121101.3.peg.126

3. phosphoribosylanthranilate isomerase, EC 5.3.1.24
   N-(5-Phospho-D-ribosyl)anthranilate ⇌ 1-(2-Carboxyphenylamino)-1-deoxy-D-ribulose 5-phosphate  (cytosol)
   Genes: 1121101.3.peg.128

4. indole-3-glycerol-phosphate synthase, EC 4.1.1.48
   1-(2-Carboxyphenylamino)-1-deoxy-D-ribulose 5-phosphate + H+ → C-(3-Indolyl)-glycerol 3-phosphate + CO2 + H2O  (cytosol)
   Genes: 1121101.3.peg.127

5. tryptophan synthase (indoleglycerol phosphate), EC 4.2.1.20
   C-(3-Indolyl)-glycerol 3-phosphate + L-serine → Glyceraldehyde 3-phosphate + H2O + L-tryptophan  (cytosol)
   Genes: 1121101.3.peg.123 or 1121101.3.peg.129

6. Tryptophanase (L-tryptophan) irreversible
   H2O + L-tryptophan → Indole + Ammonium + pyruvate  (cytosol)
   Genes: g.29562.CDS.2384

7. tryptophan synthase (indole), EC 4.2.1.122, 4.2.1.20
   Indole + L-serine → H2O + L-tryptophan  (cytosol)
   Genes: 1121101.3.peg.123 or 1121101.3.peg.129

8. tryptophan transaminase, EC 2.6.1.27
   2-Oxoglutarate + L-tryptophan ⇌ L-glutamate(1-) + Indolepyruvate  (cytosol)
   Genes: 1121101.3.peg.298

9. tryptophan synthase (indoleglycerol phosphate), EC 4.1.2.8, 4.2.1.20
   C-(3-Indolyl)-glycerol 3-phosphate → Glyceraldehyde 3-phosphate + Indole  (cytosol)
   Genes: 1121101.3.peg.123 or 1121101.3.peg.129

10. anthranilate synthase 2, EC 4.1.3.27
   chorismate + Ammonium → anthranilate + H2O + H+ + pyruvate  (cytosol)
   Genes: 1121101.3.peg.124 or 1121101.3.peg.125

Genes: 1121101.3.peg.126, 1121101.3.peg.124, 1121101.3.peg.125, 1121101.3.peg.127, 1121101.3.peg.128, g.29562.CDS.2384, 1121101.3.peg.123, 1121101.3.peg.129, 1121101.3.peg.298